A KEGG organism pathway
Organism: Cutibacterium acnes TypeIA2 P.acn33 (Prokaryotes > Bacteria > Actinomycetota > Cutibacterium)
Derived from the reference map by orthology, which does not show that the pathway is active here.

[Reactions]
Succinate + Quinone => Fumarate + Hydroquinone. Quinone + Succinate <=> Hydroquinone + Fumarate (R02164, EC 1.3.5.1). Catalysed by succinate dehydrogenase flavoprotein subunit: sdhA (TIA2EST2_04650), sdhA (TIA2EST2_07075); succinate dehydrogenase iron-sulfur subunit: TIA2EST2_04655, TIA2EST2_07070; succinate dehydrogenase cytochrome b subunit: TIA2EST2_04645, TIA2EST2_07080.
Ubiquinone + NADH + H+ => Ubiquinol + NAD+. Ubiquinone + NADH + H+ + 4 H+ <=> Ubiquinol + NAD+ + 4 H+ (R11945, EC 7.1.1.2). Catalysed by NADH-quinone oxidoreductase subunit A: TIA2EST2_09405; NADH-quinone oxidoreductase subunit B: TIA2EST2_09245, TIA2EST2_09400; NADH-quinone oxidoreductase subunit C: TIA2EST2_09240, TIA2EST2_09395; NADH-quinone oxidoreductase subunit D: TIA2EST2_01325, TIA2EST2_09390; NADH-quinone oxidoreductase subunit E: TIA2EST2_09385; NADH-quinone oxidoreductase subunit F: TIA2EST2_09380; NADH-quinone oxidoreductase subunit G: TIA2EST2_09375; NADH-quinone oxidoreductase subunit H: TIA2EST2_09370; NADH-quinone oxidoreductase subunit I: TIA2EST2_09235, TIA2EST2_09365; NADH-quinone oxidoreductase subunit J: TIA2EST2_09360; NADH-quinone oxidoreductase subunit K: TIA2EST2_09355; NADH-quinone oxidoreductase subunit L: TIA2EST2_09350; NADH-quinone oxidoreductase subunit M: TIA2EST2_09345; NADH-quinone oxidoreductase subunit N: TIA2EST2_09340.

[Other genes on the map]
TIA2EST2_00765: pyridine nucleotide-disulfide oxidoreductase [K03885; EC 1.6.5.9]
TIA2EST2_03520: Tat (twin-arginine translocation) pathway signal sequence [K03890; EC 7.1.1.8]
TIA2EST2_03515: cytochrome b/b6 family protein [K03891; EC 7.1.1.8]
TIA2EST2_03525: ubiquinol cytochrome C oxidoreductase, cytochrome C1 subunit [K03889; EC 7.1.1.8]
TIA2EST2_07740: protoheme IX farnesyltransferase [K02257; EC 2.5.1.141]
TIA2EST2_03475: hypothetical protein [K27109; EC 7.1.1.9]
TIA2EST2_03530: cytochrome c oxidase, subunit III [K02276; EC 7.1.1.9]
TIA2EST2_03470: cytochrome c oxidase, subunit I [K02274; EC 7.1.1.9]
TIA2EST2_03465: cytochrome c oxidase, subunit II [K02275; EC 7.1.1.9]
TIA2EST2_03195: cytochrome oxidase assembly protein [K02259; EC 1.17.99.9]
TIA2EST2_07730: cytochrome oxidase assembly protein [K02259; EC 1.17.99.9]
TIA2EST2_00870: cytochrome D ubiquinol oxidase subunit I [K00425; EC 7.1.1.7]
TIA2EST2_00865: cytochrome d ubiquinol oxidase, subunit II [K00426; EC 7.1.1.7]
TIA2EST2_06090: F0F1 ATP synthase subunit alpha [K02111; EC 7.1.2.2, 7.2.2.1]
TIA2EST2_06080: F0F1 ATP synthase subunit beta [K02112; EC 7.1.2.2, 7.2.2.1]
TIA2EST2_06085: ATP synthase F1, gamma subunit [K02115]
TIA2EST2_06095: ATP synthase F1, delta subunit [K02113]
TIA2EST2_06075: ATP synthase F1, epsilon subunit [K02114]
TIA2EST2_06110: ATP synthase F0, A subunit [K02108]
TIA2EST2_06100: ATP synthase F0F1 subunit B [K02109]
TIA2EST2_06105: ATP synthase subunit C [K02110]
TIA2EST2_01240: inorganic pyrophosphatase [K01507; EC 3.6.1.1]
TIA2EST2_01645: polyphosphate kinase [K00937; EC 2.7.4.1]
TIA2EST2_05810: polyphosphate kinase 2 [K22468; EC 2.7.4.34]

The pathway described above: Oxidative phosphorylation - Cutibacterium acnes TypeIA2 P.acn33
KEGG pathway paz00190
Class: Metabolism > Energy metabolism

[Modules complete in this genome]
NADH:quinone oxidoreductase, prokaryotes (M00144)
Cytochrome bc1 complex respiratory unit (M00151)
Cytochrome c oxidase, prokaryotes (M00155)
F-type ATPase, prokaryotes and chloroplasts (M00157)
